A KEGG organism pathway
Organism: Chlamydia trachomatis L2b/UCH-1/proctitis (Prokaryotes > Bacteria > Chlamydiota > Chlamydia)
Projected from a reference pathway through KEGG orthologs, so not all of it need apply to this organism.

## Genes
rpsA (CTLon_0349): SSU ribosomal protein S1P [K02945]
rpsB (CTLon_0049): SSU ribosomal protein S2 [K02967]
rpsC (CTLon_0779): SSU ribosomal protein S3P [K02982]
rpsD (CTLon_0884): SSU ribosomal protein S4P [K02986]
rpsE (CTLon_0769): SSU ribosomal protein S5P [K02988]
rpsF (CTLon_0171): SSU ribosomal protein S6P [K02990]
rpsG (CTLon_0693): SSU ribosomal protein S7P [K02992]
rpsH (CTLon_0772): SSU ribosomal protein S8P [K02994]
rpsI (CTLon_0377): SSU ribosomal protein S9P [K02996]
rpsJ (CTLon_0691): SSU ribosomal protein S10P [K02946]
rpsK (CTLon_0765): SSU ribosomal protein S11P [K02948]
rpsL (CTLon_0694): SSU ribosomal protein S12P [K02950]
rpsM (CTLon_0766): SSU ribosomal protein S13P [K02952]
rpsN (CTLon_0156): SSU ribosomal protein S14P [K02954]
rpsO (CTLon_0215): SSU ribosomal protein S15P [K02956]
rpsP (CTLon_0276): SSU ribosomal protein S16P [K02959]
rpsQ (CTLon_0776): SSU ribosomal protein S17P [K02961]
rpsR (CTLon_0172): SSU ribosomal protein S18 [K02963]
rpsS (CTLon_0781): SSU ribosomal protein S19P [K02965]
rpsT (CTLon_0875): SSU ribosomal protein S20P [K02968]
rpsU (CTLon_0594): SSU ribosomal protein S21P [K02970]
rplA (CTLon_0566): LSU ribosomal protein L1P [K02863]
rplB (CTLon_0782): LSU ribosomal protein L2P [K02886]
rplC (CTLon_0785): LSU ribosomal protein L3P [K02906]
rplD (CTLon_0784): LSU ribosomal protein L1E [K02926]
rplE (CTLon_0773): LSU ribosomal protein L5P [K02931]
rplF (CTLon_0771): LSU ribosomal protein L6P [K02933]
rplL (CTLon_0564): LSU ribosomal protein L12P (L7/L12) [K02935]
rplI (CTLon_0173): LSU ribosomal protein L9 [K02939]
rplJ (CTLon_0565): LSU ribosomal protein L10P [K02864]
rplK (CTLon_0567): LSU ribosomal protein L11P [K02867]
rplM (CTLon_0376): LSU ribosomal protein L13P [K02871]
rplN (CTLon_0775): LSU ribosomal protein L14P [K02874]
rplO (CTLon_0768): LSU ribosomal protein L15P [K02876]
rplP (CTLon_0778): LSU ribosomal protein L16P [K02878]
rplQ (CTLon_0763): LSU ribosomal protein L17P [K02879]
rplR (CTLon_0770): LSU ribosomal protein L18P [K02881]
rplS (CTLon_0278): LSU ribosomal protein L19P [K02884]
rplT (CTLon_0207): LSU ribosomal protein L20P [K02887]
rplU (CTLon_0673): LSU ribosomal protein L21P [K02888]
rplV (CTLon_0780): LSU ribosomal protein L22P [K02890]
rplW (CTLon_0783): LSU ribosomal protein L23P [K02892]
rplX (CTLon_0774): LSU ribosomal protein L24P [K02895]
rplY (CTLon_0169): LSU ribosomal protein L25 [K02897]
rpmA (CTLon_0672): LSU ribosomal protein L27P [K02899]
rpmB (CTLon_0337): LSU ribosomal protein L28P [K02902]
rpmC (CTLon_0777): LSU ribosomal protein L29P [K02904]
rpmE (CTLon_0272): LSU ribosomal protein L31P [K02909]
rpmF (CTLon_0181): LSU ribosomal protein L32 [K02911]
rpmG (CTLon_0401): LSU ribosomal protein L33P [K02913]
rnpA (CTLon_0154): ribonuclease P protein component [K02914]
rpmI (CTLon_0206): LSU ribosomal protein L35P [K02916]
rpmJ (CTLon_0155): LSU ribosomal protein L36P [K02919]

Name of this pathway: Ribosome - Chlamydia trachomatis L2b/UCH-1/proctitis
KEGG pathway ctl03010
Class: Genetic Information Processing > Translation
